One subsystem of Aliivibrio_sp_A20_bc64_testmultiplegenomes (TheMEMOLab/SalmonMicrobialGenomeAtlas_SMGA), a genome-scale metabolic model of an organism or community that the file does not name: 5 reactions and 4 genes.

reaction | equation | compartment | EC | gene rule | PMID
Dimethylallyltranstransferase | Dimethylallyl diphosphate + Isopentenyl diphosphate => Geranyl diphosphate + Diphosphate | cytosol | 2.5.1.1 | Aliivibrio_sp._A20_bc64__testmultiplegenomes.RAST.CDS.4 | -
Geranyltranstransferase | Geranyl diphosphate + Isopentenyl diphosphate => Farnesyl diphosphate + Diphosphate | cytosol | 2.5.1.10 | Aliivibrio_sp._A20_bc64__testmultiplegenomes.RAST.CDS.4 | -
Farnesyltranstransferase (Trans, Trans, Cis-Geranylgeranyl Diphosphate-Generating) | Farnesyl diphosphate + Isopentenyl diphosphate => Diphosphate + trans,trans,cis-Geranylgeranyl diphosphate | cytosol | 2.5.1.- | Aliivibrio_sp._A20_bc64__testmultiplegenomes.RAST.CDS.1328 | -
Octaprenyl pyrophosphate synthase | Farnesyl diphosphate + 5 Isopentenyl diphosphate => all-trans-Octaprenyl diphosphate + 5 Diphosphate | cytosol | 2.5.1.90 | Aliivibrio_sp._A20_bc64__testmultiplegenomes.RAST.CDS.461 | -
(R)-Mevalonate:NADP+ Oxidoreductase (Coa Acylating) | CoA + (R)-mevalonate + 2 NADP+ <=> 2 H+ + Hydroxymethylglutaryl-CoA + 2 NADPH | cytosol | - | Aliivibrio_sp._A20_bc64__testmultiplegenomes.RAST.CDS.3883 | -

Genes: Aliivibrio_sp._A20_bc64__testmultiplegenomes.RAST.CDS.4, Aliivibrio_sp._A20_bc64__testmultiplegenomes.RAST.CDS.1328, Aliivibrio_sp._A20_bc64__testmultiplegenomes.RAST.CDS.461, Aliivibrio_sp._A20_bc64__testmultiplegenomes.RAST.CDS.3883

Subsystem: Cholesterol metabolism